One subsystem of CfelisWinnie (maureencarey/paradigm), a genome-scale metabolic model of an organism or community that the file does not name: 94 reactions and 22 genes.
The model file names no subsystems; reactions are grouped by the subsystem or pathway that their identifiers have in BiGG, VMH, KEGG or MetaCyc, so a group may be only a fragment of its pathway.

- ATP [cytosol] + H2O [cytosol] + D-Xylose [extracellular space] -> ADP [cytosol] + H+ [cytosol] + Phosphate [cytosol] + D-Xylose [cytosol]. D-xylose transport via ABC system, encoded by CF002095.mRNA-p1 [CF002095_._mRNA-p1].
- D-Galactose [extracellular space] + H+ [extracellular space] -> D-Galactose [cytosol] + H+ [cytosol]. D galactose transport in via proton symport, encoded by CF004146.mRNA-p1 [CF004146_._mRNA-p1].
- ATP [cytosol] + H2O [cytosol] + Trehalose [extracellular space] -> ADP [cytosol] + H+ [cytosol] + Phosphate [cytosol] + Trehalose [cytosol]. Trehalose  transport via ABC system, encoded by CF002095.mRNA-p1 [CF002095_._mRNA-p1].
- ATP [cytosol] + Iron (Fe3+) [extracellular space] + H2O [cytosol] -> ADP [cytosol] + Iron (Fe3+) [cytosol] + H+ [cytosol] + Phosphate [cytosol]. Iron (III) transport via ABC system (EC 3.6.3.30), encoded by CF002095.mRNA-p1 [CF002095_._mRNA-p1].
- H+ [extracellular space] + D-Xylose [extracellular space] -> H+ [cytosol] + D-Xylose [cytosol]. D-xylose transport in via proton symport, encoded by CF004146.mRNA-p1 [CF004146_._mRNA-p1].
- ATP [cytosol] + H2O [cytosol] + Potassium [extracellular space] + Sodium [cytosol] -> ADP [cytosol] + H+ [cytosol] + Potassium [cytosol] + Sodium [extracellular space] + Phosphate [cytosol]. Na+/K+ Exchanging ATPase (EC 3.6.3.9), encoded by CF001798.mRNA-p1 [CF001798_._mRNA-p1].
- ATP [cytosol] + H2O [cytosol] + Myo-Inositol [extracellular space] -> ADP [cytosol] + H+ [cytosol] + Myo-Inositol [cytosol] + Phosphate [cytosol]. Inositol transport in via ABC transport, encoded by CF002095.mRNA-p1 [CF002095_._mRNA-p1].
- ATP [cytosol] + Calcium [cytosol] + H2O [cytosol] -> ADP [cytosol] + Calcium [extracellular space] + H+ [cytosol] + Phosphate [cytosol]. Calcium efflux  via ABC system (EC 3.6.3.8), encoded by CF001798.mRNA-p1 [CF001798_._mRNA-p1].
- ATP [cytosol] + Ferrichrome C24H38FeN9O11 [extracellular space] + H2O [cytosol] -> ADP [cytosol] + Ferrichrome C24H38FeN9O11 [cytosol] + H+ [cytosol] + Phosphate [cytosol]. Ferrichrome transport via ABC system, encoded by CF001540.mRNA-p1 [CF001540_._mRNA-p1].
- ATP [cytosol] + H2O [cytosol] + Maltose [extracellular space] -> ADP [cytosol] + H+ [cytosol] + Maltose [cytosol] + Phosphate [cytosol]. Maltose transport via ABC system (EC 3.6.3.19), encoded by CF002095.mRNA-p1 [CF002095_._mRNA-p1].
- ATP [cytosol] + H2O [cytosol] + D-Ribose [extracellular space] -> ADP [cytosol] + H+ [cytosol] + Phosphate [cytosol] + D-Ribose [cytosol]. D-ribose transport via ABC system (EC 3.6.3.17), encoded by CF002095.mRNA-p1 [CF002095_._mRNA-p1].
- ATP [cytosol] + H2O [cytosol] + Zinc [extracellular space] -> ADP [cytosol] + H+ [cytosol] + Phosphate [cytosol] + Zinc [cytosol]. Zinc transport via ABC system (EC 3.6.3.5), encoded by CF002095.mRNA-p1 [CF002095_._mRNA-p1] or CF002899.mRNA-p1 [CF002899_._mRNA-p1].
- ATP [cytosol] + 2 Citrate [extracellular space] + Iron (Fe3+) [extracellular space] + H2O [cytosol] -> ADP [cytosol] + 2 Citrate [cytosol] + Iron (Fe3+) [cytosol] + H+ [cytosol] + Phosphate [cytosol]. Iron  III  dicitrate transport via ABC system, encoded by CF002095.mRNA-p1 [CF002095_._mRNA-p1].
- ATP [cytosol] + H2O [cytosol] + Maltoheptaose [extracellular space] -> ADP [cytosol] + H+ [cytosol] + Maltoheptaose [cytosol] + Phosphate [cytosol]. MALTHPabc, encoded by CF002095.mRNA-p1 [CF002095_._mRNA-p1].
- ATP [cytosol] + Fe2+ [extracellular space] + H2O [cytosol] -> ADP [cytosol] + Fe2+ [cytosol] + H+ [cytosol] + Phosphate [cytosol]. Iron (II) transport via ABC system, encoded by CF003014.mRNA-p1 [CF003014_._mRNA-p1].
- ATP [cytosol] + H2O [cytosol] + Magnesium [extracellular space] -> ADP [cytosol] + H+ [cytosol] + Magnesium [cytosol] + Phosphate [cytosol]. Magnesium transport via ABC system (EC 3.6.3.2), encoded by CF001798.mRNA-p1 [CF001798_._mRNA-p1].
- ATP [cytosol] + H2O [cytosol] + Manganese [extracellular space] -> ADP [cytosol] + H+ [cytosol] + Manganese [cytosol] + Phosphate [cytosol]. Manganese transport via ABC system (EC 3.6.3.35), encoded by CF002095.mRNA-p1 [CF002095_._mRNA-p1].
- ATP [cytosol] + D-Glucose [extracellular space] + H2O [cytosol] -> ADP [cytosol] + D-Glucose [cytosol] + H+ [cytosol] + Phosphate [cytosol]. D-glucose transport via ABC system (EC 3.6.3.17), encoded by CF002095.mRNA-p1 [CF002095_._mRNA-p1].
- ATP [cytosol] + H2O [cytosol] + H+ [cytosol] -> ADP [cytosol] + 2 H+ [extracellular space] + Phosphate [cytosol]. H+-exporting ATPase (EC 3.6.3.6), encoded by (CF001284.mRNA-p1 [CF001284_._mRNA-p1] and CF002466.mRNA-p1 [CF002466_._mRNA-p1]) or CF002053.mRNA-p1 [CF002053_._mRNA-p1].
- ATP [cytosol] + H2O [cytosol] + L-Leucine [extracellular space] -> ADP [cytosol] + H+ [cytosol] + L-Leucine [cytosol] + Phosphate [cytosol]. L-leucine transport via ABC system, no gene assigned.
- H2O [cytosol] + Diphosphate [cytosol] -> H+ [extracellular space] + 2 Phosphate [cytosol]. Pyrophosphate energized proton pump (EC 3.6.1.1), no gene assigned.
- 3 Sodium [extracellular space] + Phosphate [extracellular space] -> 3 Sodium [cytosol] + Phosphate [cytosol]. Phosphate transport in/out via three Na+ symporter, no gene assigned.
- ATP [cytosol] + H2O [cytosol] + L-Valine [extracellular space] -> ADP [cytosol] + H+ [cytosol] + Phosphate [cytosol] + L-Valine [cytosol]. L-valine transport via ABC system, no gene assigned.
- ATP [cytosol] + H2O [cytosol] + Nickel [extracellular space] -> ADP [cytosol] + H+ [cytosol] + Nickel [cytosol] + Phosphate [cytosol]. Nickel transport via ABC system (EC 3.6.3.24), no gene assigned.
- ATP [cytosol] + H2O [cytosol] + D-Methionine [extracellular space] -> ADP [cytosol] + H+ [cytosol] + D-Methionine [cytosol] + Phosphate [cytosol]. D-methionine transport via ABC system, no gene assigned.
- ATP [cytosol] + L-Cysteine [extracellular space] + H2O [cytosol] -> ADP [cytosol] + L-Cysteine [cytosol] + H+ [cytosol] + Phosphate [cytosol]. L-cysteine transport via ABC system (EC 3.6.3.21), no gene assigned.
- L-Alanine [extracellular space] + ATP [cytosol] + H2O [cytosol] -> ADP [cytosol] + L-Alanine [cytosol] + H+ [cytosol] + Phosphate [cytosol]. L-alanine transport via ABC system, no gene assigned.
- ATP [cytosol] + H2O [cytosol] + L-Isoleucine [extracellular space] -> ADP [cytosol] + H+ [cytosol] + L-Isoleucine [cytosol] + Phosphate [cytosol]. L-isoleucine transport via ABC system, no gene assigned.
- ATP [cytosol] + H2O [cytosol] + L-Methionine [extracellular space] -> ADP [cytosol] + H+ [cytosol] + L-Methionine [cytosol] + Phosphate [cytosol]. L-methionine transport via ABC system, no gene assigned.
- ATP [cytosol] + H2O [cytosol] + Protoheme C34H30FeN4O4 [extracellular space] -> ADP [cytosol] + H+ [cytosol] + Protoheme C34H30FeN4O4 [cytosol] + Phosphate [cytosol]. Heme transport via ABC system (EC 3.6.3.41), no gene assigned.
- ADP [cytosol] + 3 H+ [extracellular space] + Phosphate [cytosol] -> ATP [cytosol] + H2O [cytosol] + 2 H+ [cytosol]. ATP synthase three protons for one ATP, no gene assigned.
- ATP [cytosol] + Coenzyme A [cytosol] + Decanoate (n-C10:0) [extracellular space] + H+ [extracellular space] -> AMP [cytosol] + Decanoyl-CoA (n-C10:0CoA) [cytosol] + H+ [cytosol] + Diphosphate [cytosol]. Fatty-acid-CoA ligase (decanoate transport via vectoral Co-A coupling), encoded by CF000672.mRNA-p1 [CF000672_._mRNA-p1] or CF002679.mRNA-p1 [CF002679_._mRNA-p1] or CF003219.mRNA-p1 [CF003219_._mRNA-p1].
- ATP [cytosol] + Coenzyme A [cytosol] + H+ [extracellular space] + Hexadecenoate (n-C16:1) [extracellular space] -> AMP [cytosol] + H+ [cytosol] + Hexadecenoyl-CoA (n-C16:1CoA) [cytosol] + Diphosphate [cytosol]. Fatty-acid-CoA ligase (hexadecenoate transport via vectoral Co-A coupling), encoded by CF000672.mRNA-p1 [CF000672_._mRNA-p1] or CF002679.mRNA-p1 [CF002679_._mRNA-p1].
- ATP [cytosol] + Coenzyme A [cytosol] + H+ [extracellular space] + Octadecanoate (n-C18:0) [extracellular space] -> AMP [cytosol] + H+ [cytosol] + Diphosphate [cytosol] + Stearoyl-CoA (n-C18:0CoA) [cytosol]. Fatty-acid-CoA ligase (octadecanoate transport via vectoral Co-A coupling), encoded by CF000672.mRNA-p1 [CF000672_._mRNA-p1] or CF002679.mRNA-p1 [CF002679_._mRNA-p1].
- 2 Ferricytochrome c [cytosol] + 2 H+ [cytosol] + Ubiquinol-8 [cytosol] -> 2 Ferrocytochrome c C42H53FeN8O6S2 [cytosol] + 2 H+ [extracellular space] + Ubiquinone-8 [cytosol]. CYO1 KT, encoded by CF001378.mRNA-p1 [CF001378_._mRNA-p1].
- 2 Ferricytochrome c [cytosol] + H+ [cytosol] + Menaquinol 8 [cytosol] -> 2 Ferrocytochrome C [cytosol] + 3 H+ [extracellular space] + Menaquinone 8 [cytosol]. Menaquinone cytochrome oxidoreductase (periplasmic) 3 proton translocated / 2e-, encoded by CF001378.mRNA-p1 [CF001378_._mRNA-p1].
- Iron (Fe3+) [extracellular space] + GTP [cytosol] + H2O [cytosol] -> Iron (Fe3+) [cytosol] + GDP [cytosol] + H+ [cytosol] + Phosphate [cytosol]. Iron (III) transport via ABC system (GTP) (periplasm), encoded by CF001628.mRNA-p1 [CF001628_._mRNA-p1].
- ATP [cytosol] + H2O [cytosol] + 1,2-ditetradec-7-enoyl-sn-glycerol 3-phosphate [cytosol] -> ADP [cytosol] + H+ [cytosol] + 1,2-ditetradec-7-enoyl-sn-glycerol 3-phosphate [extracellular space] + Phosphate [cytosol]. Phosphatidate transport via ABC system (n-C14:1, periplasm), encoded by CF000539.mRNA-p1 [CF000539_._mRNA-p1] or CF000746.mRNA-p1 [CF000746_._mRNA-p1] or CF003152.mRNA-p1 [CF003152_._mRNA-p1] or CF003807.mRNA-p1 [CF003807_._mRNA-p1].
- ATP [cytosol] + H2O [cytosol] + Heptosyl-glucosyl-heptosyl-heptosyl-kdo2-lipidA [cytosol] -> ADP [cytosol] + H+ [cytosol] + Heptosyl-glucosyl-heptosyl-heptosyl-kdo2-lipidA [extracellular space] + Phosphate [cytosol]. Geobacter metallireucens modelified lipid A transport via ABC system (periplasm), encoded by CF000746.mRNA-p1 [CF000746_._mRNA-p1].
- ATP [cytosol] + H2O [cytosol] + Heptosyl-glucosyl-heptosyl-heptosyl-kdo2-lipidA (glucosediamine) [cytosol] -> ADP [cytosol] + H+ [cytosol] + Heptosyl-glucosyl-heptosyl-heptosyl-kdo2-lipidA (glucosediamine) [extracellular space] + Phosphate [cytosol]. Geobacter metallireucens modelified lipid A transport via ABC system (periplasm), encoded by CF000746.mRNA-p1 [CF000746_._mRNA-p1].
- ATP [cytosol] + H2O [cytosol] + Phosphatidylethanolamine (dihexadecanoyl, n-C16:0) [cytosol] -> ADP [cytosol] + H+ [cytosol] + Phosphatidylethanolamine (dihexadecanoyl, n-C16:0) [extracellular space] + Phosphate [cytosol]. Phosphatidylethanolamine transport via ABC system (n-C16:0, periplasm), encoded by CF000539.mRNA-p1 [CF000539_._mRNA-p1] or CF000746.mRNA-p1 [CF000746_._mRNA-p1] or CF003152.mRNA-p1 [CF003152_._mRNA-p1] or CF003807.mRNA-p1 [CF003807_._mRNA-p1].
- ATP [cytosol] + H2O [cytosol] + Phosphatidylethanolamine (dihexadec-9enoyl, n-C16:1) [cytosol] -> ADP [cytosol] + H+ [cytosol] + Phosphatidylethanolamine (dihexadec-9enoyl, n-C16:1) [extracellular space] + Phosphate [cytosol]. Phosphatidylethanolamine transport via ABC system (n-C16:1, periplasm), encoded by CF000539.mRNA-p1 [CF000539_._mRNA-p1] or CF000746.mRNA-p1 [CF000746_._mRNA-p1] or CF003152.mRNA-p1 [CF003152_._mRNA-p1] or CF003807.mRNA-p1 [CF003807_._mRNA-p1].
- ATP [cytosol] + H2O [cytosol] + Phosphatidylglycerol (didodecanoyl, n-C12:0) [cytosol] -> ADP [cytosol] + H+ [cytosol] + Phosphatidylglycerol (didodecanoyl, n-C12:0) [extracellular space] + Phosphate [cytosol]. Phosphatidylglycerol transport via ABC system (n-C12:0, periplasm), encoded by CF000539.mRNA-p1 [CF000539_._mRNA-p1] or CF000746.mRNA-p1 [CF000746_._mRNA-p1] or CF003152.mRNA-p1 [CF003152_._mRNA-p1] or CF003807.mRNA-p1 [CF003807_._mRNA-p1].
- ATP [cytosol] + H2O [cytosol] + Phosphatidylglycerol (ditetradecanoyl, n-C14:0) [cytosol] -> ADP [cytosol] + H+ [cytosol] + Phosphatidylglycerol (ditetradecanoyl, n-C14:0) [extracellular space] + Phosphate [cytosol]. Phosphatidylglycerol transport via ABC system (n-C14:0, periplasm), encoded by CF000539.mRNA-p1 [CF000539_._mRNA-p1] or CF000746.mRNA-p1 [CF000746_._mRNA-p1] or CF003152.mRNA-p1 [CF003152_._mRNA-p1] or CF003807.mRNA-p1 [CF003807_._mRNA-p1].
- ATP [cytosol] + H2O [cytosol] + Phosphatidylglycerol (dioctadec-11-enoyl, n-C18:1) [cytosol] -> ADP [cytosol] + H+ [cytosol] + Phosphatidylglycerol (dioctadec-11-enoyl, n-C18:1) [extracellular space] + Phosphate [cytosol]. Phosphatidylglycerol transport via ABC system (n-C18:1, periplasm), encoded by CF000539.mRNA-p1 [CF000539_._mRNA-p1] or CF000746.mRNA-p1 [CF000746_._mRNA-p1] or CF003152.mRNA-p1 [CF003152_._mRNA-p1] or CF003807.mRNA-p1 [CF003807_._mRNA-p1].
- ATP [cytosol] + H2O [cytosol] + Phosphatidylglycerophosphate (dihexadec-9-enoyl, n-C16:1) [cytosol] -> ADP [cytosol] + H+ [cytosol] + Phosphatidylglycerophosphate (dihexadec-9-enoyl, n-C16:1) [extracellular space] + Phosphate [cytosol]. Phosphatidylglycerophosphate transport via ABC system (n-C16:1, periplasm), encoded by CF000539.mRNA-p1 [CF000539_._mRNA-p1] or CF000746.mRNA-p1 [CF000746_._mRNA-p1] or CF003152.mRNA-p1 [CF003152_._mRNA-p1] or CF003807.mRNA-p1 [CF003807_._mRNA-p1].
- ATP [cytosol] + H2O [cytosol] + Phosphatidylglycerophosphate (dioctadecanoyl, n-C18:0) [cytosol] -> ADP [cytosol] + H+ [cytosol] + Phosphatidylglycerophosphate (dioctadecanoyl, n-C18:0) [extracellular space] + Phosphate [cytosol]. Phosphatidylglycerophosphate transport via ABC system (n-C18:0, periplasm), encoded by CF000539.mRNA-p1 [CF000539_._mRNA-p1] or CF000746.mRNA-p1 [CF000746_._mRNA-p1] or CF003152.mRNA-p1 [CF003152_._mRNA-p1] or CF003807.mRNA-p1 [CF003807_._mRNA-p1].
- ATP [cytosol] + Core oligosaccharide lipid A diphosphate [extracellular space] + H2O [cytosol] -> ADP [cytosol] + Core oligosaccharide lipid A diphosphate [cytosol] + H+ [cytosol] + Phosphate [cytosol]. Core oligosaccharide lipid A diphosphate transport via ABC system (periplasm to extracellular), encoded by CF002373.mRNA-p1 [CF002373_._mRNA-p1].
- ATP [cytosol] + H2O [cytosol] + 1,2-didodecanoyl-sn-glycerol 3-phosphate [cytosol] -> ADP [cytosol] + H+ [cytosol] + 1,2-didodecanoyl-sn-glycerol 3-phosphate [extracellular space] + Phosphate [cytosol]. Phosphatidate transport via ABC system (n-C12:0, periplasm), encoded by CF000539.mRNA-p1 [CF000539_._mRNA-p1] or CF000746.mRNA-p1 [CF000746_._mRNA-p1] or CF003152.mRNA-p1 [CF003152_._mRNA-p1] or CF003807.mRNA-p1 [CF003807_._mRNA-p1].
- ATP [cytosol] + H2O [cytosol] + 1,2-dioctadecanoyl-sn-glycerol 3-phosphate [cytosol] -> ADP [cytosol] + H+ [cytosol] + 1,2-dioctadecanoyl-sn-glycerol 3-phosphate [extracellular space] + Phosphate [cytosol]. Phosphatidate transport via ABC system (n-C18:0, periplasm), encoded by CF000539.mRNA-p1 [CF000539_._mRNA-p1] or CF000746.mRNA-p1 [CF000746_._mRNA-p1] or CF003152.mRNA-p1 [CF003152_._mRNA-p1] or CF003807.mRNA-p1 [CF003807_._mRNA-p1].
- ATP [cytosol] + H2O [cytosol] + 1,2-dioctadec-11-enoyl-sn-glycerol 3-phosphate [cytosol] -> ADP [cytosol] + H+ [cytosol] + 1,2-dioctadec-11-enoyl-sn-glycerol 3-phosphate [extracellular space] + Phosphate [cytosol]. Phosphatidate transport via ABC system (n-C18:1, periplasm), encoded by CF000539.mRNA-p1 [CF000539_._mRNA-p1] or CF000746.mRNA-p1 [CF000746_._mRNA-p1] or CF003152.mRNA-p1 [CF003152_._mRNA-p1] or CF003807.mRNA-p1 [CF003807_._mRNA-p1].
- ATP [cytosol] + H2O [cytosol] + Phosphatidylethanolamine (didodecanoyl, n-C12:0) [cytosol] -> ADP [cytosol] + H+ [cytosol] + Phosphatidylethanolamine (didodecanoyl, n-C12:0) [extracellular space] + Phosphate [cytosol]. Phosphatidylethanolamine transport via ABC system (n-C12:0, periplasm), encoded by CF000539.mRNA-p1 [CF000539_._mRNA-p1] or CF000746.mRNA-p1 [CF000746_._mRNA-p1] or CF003152.mRNA-p1 [CF003152_._mRNA-p1] or CF003807.mRNA-p1 [CF003807_._mRNA-p1].
- ATP [cytosol] + H2O [cytosol] + Phosphatidylethanolamine (dioctadecanoyl, n-C18:0) [cytosol] -> ADP [cytosol] + H+ [cytosol] + Phosphatidylethanolamine (dioctadecanoyl, n-C18:0) [extracellular space] + Phosphate [cytosol]. Phosphatidylethanolamine transport via ABC system (n-C18:0, periplasm), encoded by CF000539.mRNA-p1 [CF000539_._mRNA-p1] or CF000746.mRNA-p1 [CF000746_._mRNA-p1] or CF003152.mRNA-p1 [CF003152_._mRNA-p1] or CF003807.mRNA-p1 [CF003807_._mRNA-p1].
- ATP [cytosol] + H2O [cytosol] + Phosphatidylethanolamine (dioctadec-11-enoyl, n-C18:1) [cytosol] -> ADP [cytosol] + H+ [cytosol] + Phosphatidylethanolamine (dioctadec-11-enoyl, n-C18:1) [extracellular space] + Phosphate [cytosol]. Phosphatidylethanolamine transport via ABC system (n-C18:1, periplasm), encoded by CF000539.mRNA-p1 [CF000539_._mRNA-p1] or CF000746.mRNA-p1 [CF000746_._mRNA-p1] or CF003152.mRNA-p1 [CF003152_._mRNA-p1] or CF003807.mRNA-p1 [CF003807_._mRNA-p1].
- ATP [cytosol] + H2O [cytosol] + Phosphatidylglycerol (ditetradec-7-enoyl, n-C14:1) [cytosol] -> ADP [cytosol] + H+ [cytosol] + Phosphatidylglycerol (ditetradec-7-enoyl, n-C14:1) [extracellular space] + Phosphate [cytosol]. Phosphatidylglycerol transport via ABC system (n-C14:1, periplasm), encoded by CF000539.mRNA-p1 [CF000539_._mRNA-p1] or CF000746.mRNA-p1 [CF000746_._mRNA-p1] or CF003152.mRNA-p1 [CF003152_._mRNA-p1] or CF003807.mRNA-p1 [CF003807_._mRNA-p1].
- ATP [cytosol] + H2O [cytosol] + Phosphatidylglycerol (dioctadecanoyl, n-C18:0) [cytosol] -> ADP [cytosol] + H+ [cytosol] + Phosphatidylglycerol (dioctadecanoyl, n-C18:0) [extracellular space] + Phosphate [cytosol]. Phosphatidylglycerol transport via ABC system (n-C18:0, periplasm), encoded by CF000539.mRNA-p1 [CF000539_._mRNA-p1] or CF000746.mRNA-p1 [CF000746_._mRNA-p1] or CF003152.mRNA-p1 [CF003152_._mRNA-p1] or CF003807.mRNA-p1 [CF003807_._mRNA-p1].
- ATP [cytosol] + Cu+ [cytosol] + H2O [cytosol] -> ADP [cytosol] + Cu+ [extracellular space] + H+ [cytosol] + Phosphate [cytosol]. Copper (Cu +1) ABC transporter (periplasm), encoded by CF001089.mRNA-p1 [CF001089_._mRNA-p1].
- ATP [cytosol] + H2O [cytosol] + Phosphatidylglycerophosphate (ditetradecanoyl, n-C14:0) [cytosol] -> ADP [cytosol] + H+ [cytosol] + Phosphatidylglycerophosphate (ditetradecanoyl, n-C14:0) [extracellular space] + Phosphate [cytosol]. Phosphatidylglycerophosphate transport via ABC system (n-C14:0, periplasm), encoded by CF000539.mRNA-p1 [CF000539_._mRNA-p1] or CF000746.mRNA-p1 [CF000746_._mRNA-p1] or CF003152.mRNA-p1 [CF003152_._mRNA-p1] or CF003807.mRNA-p1 [CF003807_._mRNA-p1].
- 4-Amino-4-deoxy-L-arabinose modified core oligosaccharide lipid A [extracellular space] + ATP [cytosol] + H2O [cytosol] -> 4-Amino-4-deoxy-L-arabinose modified core oligosaccharide lipid A [cytosol] + ADP [cytosol] + H+ [cytosol] + Phosphate [cytosol]. Arabinose modified core oligosaccharide lipid A transport via ABC system (periplasm to extracellular), encoded by CF002373.mRNA-p1 [CF002373_._mRNA-p1].
- ATP [cytosol] + (enterobacterial common antigen)x4 core oligosaccharide lipid A [extracellular space] + H2O [cytosol] -> ADP [cytosol] + (enterobacterial common antigen)x4 core oligosaccharide lipid A [cytosol] + H+ [cytosol] + Phosphate [cytosol]. Enterobacterial common antigen (x4) core oligosaccharide lipid A transport via ABC system (periplasm to extracellular), encoded by CF002373.mRNA-p1 [CF002373_._mRNA-p1].
- ATP [cytosol] + Coenzyme A [cytosol] + Dodecanoate (n-C12:0) [extracellular space] + H+ [extracellular space] -> AMP [cytosol] + Dodecanoyl-CoA (n-C12:0CoA) [cytosol] + H+ [cytosol] + Diphosphate [cytosol]. Fatty-acid-CoA ligase (dodecanoate transport via vectoral Co-A coupling), encoded by CF000672.mRNA-p1 [CF000672_._mRNA-p1] or CF002679.mRNA-p1 [CF002679_._mRNA-p1] or CF003219.mRNA-p1 [CF003219_._mRNA-p1].
- ATP [cytosol] + Coenzyme A [cytosol] + H+ [extracellular space] + Octanoate (n-C8:0) [extracellular space] -> AMP [cytosol] + H+ [cytosol] + Octanoyl-CoA (n-C8:0CoA) [cytosol] + Diphosphate [cytosol]. Fatty-acid-CoA ligase (octanoate transport via vectoral Co-A coupling), encoded by CF000672.mRNA-p1 [CF000672_._mRNA-p1] or CF002679.mRNA-p1 [CF002679_._mRNA-p1] or CF003219.mRNA-p1 [CF003219_._mRNA-p1].
- ATP [cytosol] + H2O [cytosol] + 1,2-ditetradecanoyl-sn-glycerol 3-phosphate [cytosol] -> ADP [cytosol] + H+ [cytosol] + 1,2-ditetradecanoyl-sn-glycerol 3-phosphate [extracellular space] + Phosphate [cytosol]. Phosphatidate transport via ABC system (n-C14:0, periplasm), encoded by CF000539.mRNA-p1 [CF000539_._mRNA-p1] or CF000746.mRNA-p1 [CF000746_._mRNA-p1] or CF003152.mRNA-p1 [CF003152_._mRNA-p1] or CF003807.mRNA-p1 [CF003807_._mRNA-p1].
- ATP [cytosol] + H2O [cytosol] + 1,2-dihexadecanoyl-sn-glycerol 3-phosphate [cytosol] -> ADP [cytosol] + H+ [cytosol] + 1,2-dihexadecanoyl-sn-glycerol 3-phosphate [extracellular space] + Phosphate [cytosol]. Phosphatidate transport via ABC system (n-C16:0, periplasm), encoded by CF000539.mRNA-p1 [CF000539_._mRNA-p1] or CF000746.mRNA-p1 [CF000746_._mRNA-p1] or CF003152.mRNA-p1 [CF003152_._mRNA-p1] or CF003807.mRNA-p1 [CF003807_._mRNA-p1].
- ATP [cytosol] + H2O [cytosol] + Phosphatidylethanolamine (ditetradecanoyl, n-C14:0) [cytosol] -> ADP [cytosol] + H+ [cytosol] + Phosphatidylethanolamine (ditetradecanoyl, n-C14:0) [extracellular space] + Phosphate [cytosol]. Phosphatidylethanolamine transport via ABC system (n-C14:0, periplasm), encoded by CF000539.mRNA-p1 [CF000539_._mRNA-p1] or CF000746.mRNA-p1 [CF000746_._mRNA-p1] or CF003152.mRNA-p1 [CF003152_._mRNA-p1] or CF003807.mRNA-p1 [CF003807_._mRNA-p1].
- ATP [cytosol] + H2O [cytosol] + Phosphatidylglycerol (dihexadecanoyl, n-C16:0) [cytosol] -> ADP [cytosol] + H+ [cytosol] + Phosphatidylglycerol (dihexadecanoyl, n-C16:0) [extracellular space] + Phosphate [cytosol]. Phosphatidylglycerol transport via ABC system (n-C16:0, periplasm), encoded by CF000539.mRNA-p1 [CF000539_._mRNA-p1] or CF000746.mRNA-p1 [CF000746_._mRNA-p1] or CF003152.mRNA-p1 [CF003152_._mRNA-p1] or CF003807.mRNA-p1 [CF003807_._mRNA-p1].
- ATP [cytosol] + H2O [cytosol] + (O16 antigen)x4 core oligosaccharide lipid A [extracellular space] -> ADP [cytosol] + H+ [cytosol] + (O16 antigen)x4 core oligosaccharide lipid A [cytosol] + Phosphate [cytosol]. O16 antigen (x4) core oligosaccharide lipid A transport via ABC system (periplasm to extracellular), encoded by CF002373.mRNA-p1 [CF002373_._mRNA-p1].
- Chitobiose [extracellular space] + Phosphoenolpyruvate [cytosol] -> Chitobiose-6-phosphate [cytosol] + Pyruvate [cytosol]. Chitobiose transport via PTS, encoded by CF001541.mRNA-p1 [CF001541_._mRNA-p1].
- ATP [cytosol] + H2O [cytosol] + Phosphatidylglycerophosphate (didodecanoyl, n-C12:0) [cytosol] -> ADP [cytosol] + H+ [cytosol] + Phosphatidylglycerophosphate (didodecanoyl, n-C12:0) [extracellular space] + Phosphate [cytosol]. Phosphatidylglycerophosphate transport via ABC system (n-C12:0, periplasm), encoded by CF000539.mRNA-p1 [CF000539_._mRNA-p1] or CF000746.mRNA-p1 [CF000746_._mRNA-p1] or CF003152.mRNA-p1 [CF003152_._mRNA-p1] or CF003807.mRNA-p1 [CF003807_._mRNA-p1].
- ATP [cytosol] + H2O [cytosol] + Phosphatidylglycerophosphate (ditetradec-7-enoyl, n-C14:1) [cytosol] -> ADP [cytosol] + H+ [cytosol] + Phosphatidylglycerophosphate (ditetradec-7-enoyl, n-C14:1) [extracellular space] + Phosphate [cytosol]. Phosphatidylglycerophosphate transport via ABC system (n-C14:1, periplasm), encoded by CF000539.mRNA-p1 [CF000539_._mRNA-p1] or CF000746.mRNA-p1 [CF000746_._mRNA-p1] or CF003152.mRNA-p1 [CF003152_._mRNA-p1] or CF003807.mRNA-p1 [CF003807_._mRNA-p1].
- ATP [cytosol] + Phosphoethanolamine KDO(2)-lipid (A) [extracellular space] + H2O [cytosol] -> ADP [cytosol] + Phosphoethanolamine KDO(2)-lipid (A) [cytosol] + H+ [cytosol] + Phosphate [cytosol]. Phosphoethanolamine lipid A transport via ABC system (periplasm to extracellular), encoded by CF002373.mRNA-p1 [CF002373_._mRNA-p1].
- ATP [cytosol] + H2O [cytosol] + 1,2-dihexadec-9-enoyl-sn-glycerol 3-phosphate [cytosol] -> ADP [cytosol] + H+ [cytosol] + 1,2-dihexadec-9-enoyl-sn-glycerol 3-phosphate [extracellular space] + Phosphate [cytosol]. Phosphatidate transport via ABC system (n-C16:1, periplasm), encoded by CF000539.mRNA-p1 [CF000539_._mRNA-p1] or CF000746.mRNA-p1 [CF000746_._mRNA-p1] or CF003152.mRNA-p1 [CF003152_._mRNA-p1] or CF003807.mRNA-p1 [CF003807_._mRNA-p1].
- ATP [cytosol] + Coenzyme A [cytosol] + H+ [extracellular space] + Tetradecanoate (n-C14:0) [extracellular space] -> AMP [cytosol] + H+ [cytosol] + Diphosphate [cytosol] + Tetradecanoyl-CoA (n-C14:0CoA) [cytosol]. Fatty-acid-CoA ligase (tetradecanoate transport via vectoral Co-A coupling), encoded by CF000672.mRNA-p1 [CF000672_._mRNA-p1] or CF002679.mRNA-p1 [CF002679_._mRNA-p1] or CF003219.mRNA-p1 [CF003219_._mRNA-p1].
- ATP [cytosol] + H2O [cytosol] + Phosphatidylethanolamine (ditetradec-7-enoyl, n-C14:1) [cytosol] -> ADP [cytosol] + H+ [cytosol] + Phosphatidylethanolamine (ditetradec-7-enoyl, n-C14:1) [extracellular space] + Phosphate [cytosol]. Phosphatidylethanolamine transport via ABC system (n-C14:1, periplasm), encoded by CF000539.mRNA-p1 [CF000539_._mRNA-p1] or CF000746.mRNA-p1 [CF000746_._mRNA-p1] or CF003152.mRNA-p1 [CF003152_._mRNA-p1] or CF003807.mRNA-p1 [CF003807_._mRNA-p1].
- ATP [cytosol] + Coenzyme A [cytosol] + H+ [extracellular space] + Tetradecenoate (n-C14:1) [extracellular space] -> AMP [cytosol] + H+ [cytosol] + Diphosphate [cytosol] + Tetradecenoyl-CoA (n-C14:1CoA) [cytosol]. Fatty-acid-CoA ligase (tetradecenoate transport via vectoral Co-A coupling), encoded by CF000672.mRNA-p1 [CF000672_._mRNA-p1] or CF002679.mRNA-p1 [CF002679_._mRNA-p1].
- ATP [cytosol] + Coenzyme A [cytosol] + H+ [extracellular space] + Hexadecanoate (n-C16:0) [extracellular space] -> AMP [cytosol] + H+ [cytosol] + Palmitoyl-CoA (n-C16:0CoA) [cytosol] + Diphosphate [cytosol]. Fatty-acid-CoA ligase (hexadecanoate transport via vectoral Co-A coupling), encoded by CF000672.mRNA-p1 [CF000672_._mRNA-p1] or CF002679.mRNA-p1 [CF002679_._mRNA-p1] or CF003219.mRNA-p1 [CF003219_._mRNA-p1].
- ATP [cytosol] + Coenzyme A [cytosol] + H+ [extracellular space] + Octadecenoate (n-C18:1) [extracellular space] -> AMP [cytosol] + H+ [cytosol] + Octadecenoyl-CoA (n-C18:1CoA) [cytosol] + Diphosphate [cytosol]. Fatty-acid-CoA ligase (octadecenoate transport via vectoral Co-A coupling), encoded by CF000672.mRNA-p1 [CF000672_._mRNA-p1] or CF002679.mRNA-p1 [CF002679_._mRNA-p1].
- ATP [cytosol] + H2O [cytosol] + Phosphatidylglycerol (dihexadec-9-enoyl, n-C16:1) [cytosol] -> ADP [cytosol] + H+ [cytosol] + Phosphatidylglycerol (dihexadec-9-enoyl, n-C16:1) [extracellular space] + Phosphate [cytosol]. Phosphatidylglycerol transport via ABC system (n-C16:1, periplasm), encoded by CF000539.mRNA-p1 [CF000539_._mRNA-p1] or CF000746.mRNA-p1 [CF000746_._mRNA-p1] or CF003152.mRNA-p1 [CF003152_._mRNA-p1] or CF003807.mRNA-p1 [CF003807_._mRNA-p1].
- ATP [cytosol] + Coenzyme A [cytosol] + H+ [extracellular space] + Hexanoate (n-C6:0) [extracellular space] -> AMP [cytosol] + H+ [cytosol] + Hexanoyl-CoA (n-C6:0CoA) [cytosol] + Diphosphate [cytosol]. Fatty-acid-CoA ligase (hexanoate transport via vectoral Co-A coupling), encoded by CF000672.mRNA-p1 [CF000672_._mRNA-p1] or CF002679.mRNA-p1 [CF002679_._mRNA-p1] or CF003219.mRNA-p1 [CF003219_._mRNA-p1].
- ATP [cytosol] + H2O [cytosol] + Phosphatidylglycerophosphate (dihexadecanoyl, n-C16:0) [cytosol] -> ADP [cytosol] + H+ [cytosol] + Phosphatidylglycerophosphate (dihexadecanoyl, n-C16:0) [extracellular space] + Phosphate [cytosol]. Phosphatidylglycerophosphate transport via ABC system (n-C16:0, periplasm), encoded by CF000539.mRNA-p1 [CF000539_._mRNA-p1] or CF000746.mRNA-p1 [CF000746_._mRNA-p1] or CF003152.mRNA-p1 [CF003152_._mRNA-p1] or CF003807.mRNA-p1 [CF003807_._mRNA-p1].
- ATP [cytosol] + H2O [cytosol] + Phosphatidylglycerophosphate (dioctadec-11-enoyl, n-C18:1) [cytosol] -> ADP [cytosol] + H+ [cytosol] + Phosphatidylglycerophosphate (dioctadec-11-enoyl, n-C18:1) [extracellular space] + Phosphate [cytosol]. Phosphatidylglycerophosphate transport via ABC system (n-C18:1, periplasm), encoded by CF000539.mRNA-p1 [CF000539_._mRNA-p1] or CF000746.mRNA-p1 [CF000746_._mRNA-p1] or CF003152.mRNA-p1 [CF003152_._mRNA-p1] or CF003807.mRNA-p1 [CF003807_._mRNA-p1].
- protein [cytosol] -> protein [extracellular]. Protein_t, no gene assigned.
- R Acetoin [extracellular space] + ATP [cytosol] + H2O [cytosol] -> R Acetoin [cytosol] + ADP [cytosol] + H+ [cytosol] + Phosphate [cytosol]. Acetoin transport via ABC system, encoded by CF002373.mRNA-p1 [CF002373_._mRNA-p1].
- R Acetoin [cytosol] + ATP [cytosol] + H2O [cytosol] -> R Acetoin [extracellular space] + ADP [cytosol] + H+ [cytosol] + Phosphate [cytosol]. Acetoin efflux  via ABC system, encoded by CF002373.mRNA-p1 [CF002373_._mRNA-p1].
- Formate [extracellular space] + H+ [extracellular space] -> Formate [cytosol] + H+ [cytosol]. Formate transport in via proton symport, encoded by CF003590.mRNA-p1 [CF003590_._mRNA-p1].
- Formate [cytosol] + H+ [extracellular space] -> Formate [extracellular space] + H+ [cytosol]. Formate transport out via proton antiport, no gene assigned.
- ATP [cytosol] + Core oligosaccharide lipid A [cytosol] + H2O [cytosol] -> ADP [cytosol] + Core oligosaccharide lipid A [extracellular space] + H+ [cytosol] + Phosphate [cytosol]. Core oligosaccharide lipid A transport via ABC system (periplasm), encoded by CF000539.mRNA-p1 [CF000539_._mRNA-p1] or CF000746.mRNA-p1 [CF000746_._mRNA-p1] or CF003152.mRNA-p1 [CF003152_._mRNA-p1] or CF003807.mRNA-p1 [CF003807_._mRNA-p1].
- ATP [cytosol] + Core oligosaccharide lipid A [extracellular space] + H2O [cytosol] -> ADP [cytosol] + Core oligosaccharide lipid A [cytosol] + H+ [cytosol] + Phosphate [cytosol]. Core oligosaccharide lipid A transport via ABC system (periplasm to extracellular), encoded by CF002373.mRNA-p1 [CF002373_._mRNA-p1].
- ATP [cytosol] + H2O [cytosol] + Cold adapted KDO(2)-lipid (A) [extracellular space] -> ADP [cytosol] + H+ [cytosol] + Cold adapted KDO(2)-lipid (A) [cytosol] + Phosphate [cytosol]. Cold lipid A transport via ABC system (periplasm to extracellular), encoded by CF002373.mRNA-p1 [CF002373_._mRNA-p1].
- ATP [cytosol] + H2O [cytosol] + Cold adapted KDO(2)-lipid (A) [cytosol] -> ADP [cytosol] + H+ [cytosol] + Cold adapted KDO(2)-lipid (A) [extracellular space] + Phosphate [cytosol]. Lipid (cold) A transport via ABC system (periplasm), encoded by CF000539.mRNA-p1 [CF000539_._mRNA-p1] or CF000746.mRNA-p1 [CF000746_._mRNA-p1] or CF003152.mRNA-p1 [CF003152_._mRNA-p1] or CF003807.mRNA-p1 [CF003807_._mRNA-p1].
- ATP [cytosol] + H2O [cytosol] + KDO(2)-lipid IV(A) [cytosol] -> ADP [cytosol] + H+ [cytosol] + KDO(2)-lipid IV(A) [extracellular space] + Phosphate [cytosol]. KDO(2)-lipid IV A transport via ABC system (periplasm), encoded by CF000539.mRNA-p1 [CF000539_._mRNA-p1] or CF000746.mRNA-p1 [CF000746_._mRNA-p1] or CF003152.mRNA-p1 [CF003152_._mRNA-p1] or CF003807.mRNA-p1 [CF003807_._mRNA-p1].
- ATP [cytosol] + H2O [cytosol] + KDO(2)-lipid IV(A) [extracellular space] -> ADP [cytosol] + H+ [cytosol] + KDO(2)-lipid IV(A) [cytosol] + Phosphate [cytosol]. KDO(2)-lipid IV A transport via ABC system (periplasm to extracellular), encoded by CF002373.mRNA-p1 [CF002373_._mRNA-p1].
- ATP [cytosol] + H2O [cytosol] + KDO(2)-lipid (A) [extracellular space] -> ADP [cytosol] + H+ [cytosol] + KDO(2)-lipid (A) [cytosol] + Phosphate [cytosol]. Lipid A transport via ABC system (periplasm to extracellular), encoded by CF002373.mRNA-p1 [CF002373_._mRNA-p1].
- ATP [cytosol] + H2O [cytosol] + KDO(2)-lipid (A) [cytosol] -> ADP [cytosol] + H+ [cytosol] + KDO(2)-lipid (A) [extracellular space] + Phosphate [cytosol]. Lipid A transport via ABC system (periplasm), encoded by CF000539.mRNA-p1 [CF000539_._mRNA-p1] or CF000746.mRNA-p1 [CF000746_._mRNA-p1] or CF003152.mRNA-p1 [CF003152_._mRNA-p1] or CF003807.mRNA-p1 [CF003807_._mRNA-p1].

Subsystem: Transport